Histidine metabolism in Shigella flexneri 2002017
Subsystem of AGORA 1.03 Shigella flexneri 2002017, a genome-scale metabolic model of Shigella flexneri 2002017. It holds 13 reactions and 12 genes.

1. ATP phosphoribosyltransferase (ATPPRT), EC 2.4.2.17
   ATP + 5-Phospho-alpha-D-ribose 1-diphosphate -> Diphosphate + 1-(5-Phosphoribosyl)-ATP  (cytosol)
   Genes: 591020.3.peg.2512 or 591020.3.peg.2517

2. phosphoribosyl-ATP pyrophosphatase (PRATPP), EC 3.6.1.31
   H2O + 1-(5-Phosphoribosyl)-ATP -> H+ + Diphosphate + 1-(5-Phosphoribosyl)-AMP  (cytosol)
   Genes: g.2556.peg.1606 and g.2556.peg.1606

3. phosphoribosyl-AMP cyclohydrolase (PRAMPC), EC 3.5.4.19
   H2O + 1-(5-Phosphoribosyl)-AMP -> 1-(5-Phosphoribosyl)-5-[(5-phosphoribosylamino)methylideneamino]imidazole-4-carboxamide  (cytosol)
   Genes: g.2556.peg.1606 and g.2556.peg.1606

4. 1-(5-phosphoribosyl)-5-[(5-phosphoribosylamino)methylideneamino)imidazole-4-carboxamide isomerase (PRMICI), EC 5.3.1.16
   1-(5-Phosphoribosyl)-5-[(5-phosphoribosylamino)methylideneamino]imidazole-4-carboxamide <-> 5-[(5-phospho-1-deoxyribulos-1-ylamino)methylideneamino]-1-(5-phosphoribosyl)imidazole-4-carboxamide  (cytosol)
   Genes: g.2556.peg.1976

5. Imidazole-glycerol-3-phosphate synthase (IG3PS), EC 2.4.2.-, 4.1.3.-, 4.3.2.
   L-glutamine + 5-[(5-phospho-1-deoxyribulos-1-ylamino)methylideneamino]-1-(5-phosphoribosyl)imidazole-4-carboxamide -> 5-Amino-1-(5-Phospho-D-ribosyl)imidazole-4-carboxamide + D-erythro-1-(Imidazol-4-yl)glycerol 3-phosphate + L-glutamate(1-) + H+  (cytosol)
   Genes: 591020.3.peg.2516

6. imidazoleglycerol-phosphate dehydratase (IGPDH), EC 4.2.1.19
   D-erythro-1-(Imidazol-4-yl)glycerol 3-phosphate -> H2O + 3-(Imidazol-4-yl)-2-oxopropyl phosphate  (cytosol)
   Genes: 591020.3.peg.2515

7. Histidinol-phosphate aminotransferase (EC 2.6.1.9) (HSTPTr)
   2-Oxoglutarate + L-Histidinol phosphate <-> L-glutamate(1-) + 3-(Imidazol-4-yl)-2-oxopropyl phosphate  (cytosol)
   Genes: 591020.3.peg.2514

8. formimidoylglutamase (FGLU), EC 3.5.3.8
   N-Formimidoyl-L-glutamate + H2O + H+ -> Formamide + L-glutamate(1-)  (cytosol)
   Genes: g.2556.peg.4972

9. histidinol-phosphatase (HISTP), EC 3.1.3.15
   H2O + L-Histidinol phosphate -> L-Histidinol + phosphate  (cytosol)
   Genes: 591020.3.peg.2515

10. histidinol dehydrogenase (HISTD), EC 1.1.1.23
   H2O + L-Histidinol + 2 NAD+ -> 3 H+ + L-histidine + 2 NADH  (cytosol)
   Genes: 591020.3.peg.2513 or 591020.3.peg.2519

11. Histidine Decarboxylase (HISDC), EC 4.1.1.22, 4.1.1.28
   H+ + L-histidine -> CO2 + histamium  (cytosol)
   Genes: g.2556.peg.4870

12. L-histidinol:NAD+ oxidoreductase (HISTDOX)
   L-Histidinol + NAD+ <-> H+ + L-Histidinal + NADH  (cytosol)
   Genes: g.2556.peg.1455 or g.2556.peg.1455

13. L-histidinal:NAD+ oxidoreductase (HISTLOX)
   H2O + L-Histidinal + NAD+ -> 2 H+ + L-histidine + NADH  (cytosol)
   Genes: g.2556.peg.1455 or g.2556.peg.1455